De Novo Triacylglycerol Biosynthesis TG(20:3(5Z,8Z,11Z)/22:0/22:1(13Z)) (SMP0023070, PW023945)

Organism: Homo sapiens
Category: Metabolite Pathway / Metabolic

Summary
A triglyceride (TG, triacylglycerol, TAG, or triacylglyceride) is an ester derived from glycerol and three fatty acids. Triglycerides are the main constituents of body fat in humans and other animals, as well as vegetable fat. They are also present in the blood to enable the bidirectional transference of adipose fat and blood glucose from the liver, and are a major component of human skin oils. (Wikipedia) De novo biosynthesis of triglycerides is also known as the phosphatidic acid pathway, and it is mainly associated with the liver and adipose tissue. All membrane-localized enzymes are coloured dark green in the image. First, dihydroxyacetone phosphate (or glycerone phosphate) from glycolysis is used by the cytosolic enzyme glycerol-3-phosphate dehydrogenase [NAD(+)] to synthesize sn-glycerol 3-phosphate. Second, the mitochondrial outer membrane enzyme glycerol-3-phosphate acyltransferase esterifies an acyl-group to the sn-1 position of sn-glycerol 3-phosphate to form 1-acyl-sn-glycerol 3-phosphate (lysophosphatidic acid or LPA). The next three steps are localized to the endoplasmic reticulum membrane. The enzyme 1-acyl-sn-glycerol-3-phosphate acyltransferase converts LPA into phosphatidic acid (1,2-diacyl-sn-glycerol 3-phosphate) by esterifying an acyl-group to the sn-2 position of the glycerol backbone. Next, magnesium-dependent phosphatidate phosphatase catalyzes the conversion of phosphatidic acid into diacylglycerol. Last, the enzyme diacylglycerol O-acyltransferase synthesizes triacylglycerol from diacylglycerol and a fatty acyl-CoA.

Steps
1. NADH + Dihydroxyacetone phosphate + Hydrogen Ion => NAD + Glycerol 3-phosphate; catalysed by Glycerol-3-phosphate dehydrogenase [NAD(+)], cytoplasmic (GPD1)
2. Meadoyl-CoA + Glycerol 3-phosphate => Coenzyme A + LPA(20:3(5Z,8Z,11Z)/0:0); catalysed by Glycerol-3-phosphate acyltransferase 1, mitochondrial (GPAM)
3. Docosanoyl-CoA + LPA(20:3(5Z,8Z,11Z)/0:0) => Coenzyme A + PA(20:3(5Z,8Z,11Z)/22:0); catalysed by 1-acyl-sn-glycerol-3-phosphate acyltransferase alpha (AGPAT1)
4. Water + PA(20:3(5Z,8Z,11Z)/22:0) => Phosphate + DG(20:3(5Z,8Z,11Z)/22:0/0:0); catalysed by Phosphatidate phosphatase LPIN1 (LPIN1)
5. DG(20:3(5Z,8Z,11Z)/22:0/0:0) + Erucoyl-CoA => Coenzyme A + TG(20:3(5Z,8Z,11Z)/22:0/22:1(13Z)); catalysed by Diacylglycerol O-acyltransferase 1 (DGAT1)

Linked pathways
Glycolysis via Dihydroxyacetone phosphate

Proteins
Glycerol-3-phosphate acyltransferase 1, mitochondrial (GPAM, Q9HCL2); Glycerol-3-phosphate dehydrogenase [NAD(+)], cytoplasmic (GPD1, P21695); 1-acyl-sn-glycerol-3-phosphate acyltransferase alpha (AGPAT1, Q99943); Diacylglycerol O-acyltransferase 1 (DGAT1, O75907); Phosphatidate phosphatase LPIN1 (LPIN1, Q14693)

Metabolites
Coenzyme A; DG(20:3(5Z,8Z,11Z)/22:0/0:0); Dihydroxyacetone phosphate; Docosanoyl-CoA; Erucoyl-CoA; Glycerol 3-phosphate; Hydrogen Ion; LPA(20:3(5Z,8Z,11Z)/0:0); Meadoyl-CoA; NAD; NADH; PA(20:3(5Z,8Z,11Z)/22:0); Phosphate; TG(20:3(5Z,8Z,11Z)/22:0/22:1(13Z)); Water

References
PMID 18238778, PMID 21873652, PMID 16214399, PMID 8944226, PMID 24549054, PMID 7772607, PMID 14702039, PMID 17974005